De Novo Triacylglycerol Biosynthesis TG(18:1(9Z)/20:0/22:0) (SMP0066481, PW067491)

Organism: Mus musculus
Category: Metabolite Pathway / Metabolic

Summary
A triglyceride (TG, triacylglycerol, TAG, or triacylglyceride) is an ester derived from glycerol and three fatty acids. Triglycerides are the main constituents of body fat in humans and other animals, as well as vegetable fat. They are also present in the blood to enable the bidirectional transference of adipose fat and blood glucose from the liver, and are a major component of human skin oils (Wikipedia). De novo biosynthesis of triglycerides is also known as the phosphatidic acid pathway, and it is mainly associated with the liver and adipose tissue. All membrane-localized enzymes are coloured dark green in the image. First, dihydroxyacetone phosphate (or glycerone phosphate) from glycolysis is used by the cytosolic enzyme glycerol-3-phosphate dehydrogenase [NAD(+)] to synthesize sn-glycerol 3-phosphate. Second, the mitochondrial outer membrane enzyme glycerol-3-phosphate acyltransferase esterifies an acyl-group to the sn-1 position of sn-glycerol 3-phosphate to form 1-acyl-sn-glycerol 3-phosphate (lysophosphatidic acid or LPA). The next three steps are localized to the endoplasmic reticulum membrane. The enzyme 1-acyl-sn-glycerol-3-phosphate acyltransferase converts LPA into phosphatidic acid (1,2-diacyl-sn-glycerol 3-phosphate) by esterifying an acyl-group to the sn-2 position of the glycerol backbone. Next, magnesium-dependent phosphatidate phosphatase catalyzes the conversion of phosphatidic acid into diacylglycerol. Last, the enzyme diacylglycerol O-acyltransferase synthesizes triacylglycerol from diacylglycerol and a fatty acyl-CoA.

Proteins
Diacylglycerol O-acyltransferase 1 (Dgat1, Q9Z2A7); Glycerol-3-phosphate acyltransferase 1, mitochondrial (Gpam, Q61586); Phosphatidate phosphatase LPIN1 (Lpin1, Q91ZP3); 1-acyl-sn-glycerol-3-phosphate acyltransferase beta (Agpat2, Q8K3K7); Glycerol-3-phosphate dehydrogenase [NAD(+)], cytoplasmic (Gpd1, P13707)

Metabolites
Coenzyme A; DG(18:1(9Z)/20:0/0:0); Dihydroxyacetone phosphate; Docosanoyl-CoA; Eicosanoyl-CoA; Glycerol 3-phosphate; Hydrogen Ion; LPA(18:1(9Z)/0:0); NAD; NADH; Oleoyl-CoA; PA(18:1(9Z)/20:0); Phosphate; TG(18:1(9Z)/20:0/22:0); Water

Reactions
1. NADH + Dihydroxyacetone phosphate + Hydrogen Ion => NAD + Glycerol 3-phosphate; catalysed by Glycerol-3-phosphate dehydrogenase [NAD(+)], cytoplasmic (Gpd1)
2. Oleoyl-CoA + Glycerol 3-phosphate => Coenzyme A + LPA(18:1(9Z)/0:0); catalysed by Glycerol-3-phosphate acyltransferase 1, mitochondrial (Gpam)
3. Transport: LPA(18:1(9Z)/0:0) [Mitochondrial Outer Membrane] => LPA(18:1(9Z)/0:0) [Endoplasmic Reticulum Membrane]
4. Eicosanoyl-CoA + LPA(18:1(9Z)/0:0) => Coenzyme A + PA(18:1(9Z)/20:0); catalysed by 1-acyl-sn-glycerol-3-phosphate acyltransferase beta (Agpat2)
5. Water + PA(18:1(9Z)/20:0) => DG(18:1(9Z)/20:0/0:0) + Phosphate; catalysed by Phosphatidate phosphatase LPIN1 (Lpin1)
6. DG(18:1(9Z)/20:0/0:0) + Docosanoyl-CoA => Coenzyme A + TG(18:1(9Z)/20:0/22:0); catalysed by Diacylglycerol O-acyltransferase 1 (Dgat1)

Linked pathways
Glycolysis via Dihydroxyacetone phosphate

References
PMID 8944226, PMID 3027100, PMID 3755721, PMID 3015943, PMID 11792863, PMID 11138012, PMID 16141072